One subsystem of 1787.14 (emmamglass/ProbioticsAndWomensHealth), a genome-scale metabolic model of Mycobacterium szulgai: 8 reactions and 11 genes.
The model file names no subsystems; reactions are grouped by the subsystem or pathway that their identifiers have in BiGG, VMH, KEGG or MetaCyc, so a group may be only a fragment of its pathway.
The model names genes by KEGG entries, such as mhad:B586_00300. These are probably homologs, not this organism's own genes.

reaction | equation | compartment | EC | gene rule | PMID
glycine oxidase | Glycine => Iminoglycine + 2 H+ | cytosol | 1.4.3.19 | mhad:B586_00300 | -
Hydroxymethylpyrimidine Kinase (Phosphorylating) | Toxopyrimidine + ATP <=> ADP + H+ + 4-Amino-5-phosphomethyl-2-methylpyrimidine | cytosol | 2.7.1.49 | mkn:MKAN_17935 | -
Hydroxymethylpyrimidine Phosphokinase | 4-Amino-5-phosphomethyl-2-methylpyrimidine + ATP <=> 4-Amino-2-methyl-5-diphosphomethylpyrimidine + ADP | cytosol | 2.7.4.7 | mkn:MKAN_17935 | -
Tmp-Ppase | 4-Methyl-5--2-phosphoethyl-thiazole + H+ + 4-Amino-2-methyl-5-diphosphomethylpyrimidine <=> PPi + Thiamine phosphate | cytosol | 2.5.1.3 | mia:OCU_46320 or mcub:MCBB_0689 | -
Rxnqt-4191.D | Thiamine phosphate + H2O => Thiamin + Phosphate + H+ | cytosol | 3.1.3.-, 3.1.3.100, 3.1.3.2 | mid:MIP_06101 or psuu:Psuf_007680 or llm:llmg_1854 | -
Thiamin Diphosphate Phosphohydrolase | TPP + H2O <=> Phosphate + H+ + Thiamine phosphate | cytosol | 3.6.1.15 | mid:MIP_06101 or psuu:Psuf_007680 | -
ATP:thiamin-phosphate phosphotransferase | ATP + Thiamine phosphate => ADP + TPP | cytosol | 2.7.4.16 | mcz:BN45_51393 or pcq:PcP3B5_08640 | -
1-Deoxy-D-Xylulose-5-Phosphate Synthase | Pyruvate + H+ + Glyceraldehyde3-phosphate => 1-deoxy-D-xylulose5-phosphate + CO2 | cytosol | 2.2.1.7 | mmi:MMAR_0276 or mcz:BN45_51061 | -

Subsystem: Thiamine metabolism